Generated from BioCyc Pathway/Genome Database (streppneumo/isp), a genome-scale metabolic model of an organism or community that the file does not name: subsystems with one or two reactions (part 1 of 2)
The model file names no subsystems; reactions are grouped by the subsystem or pathway that their identifiers have in BiGG, VMH, KEGG or MetaCyc, so a group may be only a fragment of its pathway.

4-amino-2-methyl-5-diphosphomethylpyrimidine biosynthesis
- 5-amino-1-(5-phospho-D-ribosyl)imidazole: C8H13N3O7P + S-adenosyl-L-methionine: C15H23N6O5S → 4-amino-2-methyl-5-phosphomethylpyrimidine: C6H8N3O4P + 5'-deoxyadenosine: C10H13N5O3 + L-methionine: C5H11NO2S + formate: CHO2 + carbon monoxide: CO + 3 H+: H in the CCO-CYTOSOL. 5-amino-1-(5-phospho-D-ribosyl)imidazole formate-lyase (decarboxylating, 4-amino-2-methyl-5-phosphomethylpyrimidine-forming), no gene assigned.
- 4-amino-2-methyl-5-phosphomethylpyrimidine: C6H8N3O4P + ATP: C10H12N5O13P3 → 4-amino-2-methyl-5-diphosphomethylpyrimidine: C6H8N3O7P2 + ADP: C10H12N5O10P2 in the CCO-CYTOSOL. ATP:4-amino-2-methyl-5-phosphomethylpyrimidine phosphotransferase, no gene assigned.

poly(ribitol phosphate) wall teichoic acid biosynthesis I (B. subtilis)
- N-acetyl-alpha-D-glucosaminyl-diphospho-ditrans,octacis-undecaprenol: C63H103NO12P2 + UDP-N-acetyl-alpha-D-mannosamine: C17H25N3O17P2 → H+: H + N-acetyl-beta-D-mannosaminyl-1,4-N-acetyl-D-glucosaminyldiphosphoundecaprenol: C71H116N2O17P2 + UDP: C9H11N2O12P2 in the CCO-CYTOSOL. UDP-N-acetyl-D-mannosamine:N-acetyl-beta-D-, no gene assigned.
- N-acetyl-beta-D-mannosaminyl-1,4-N-acetyl-D-glucosaminyldiphosphoundecaprenol: C71H116N2O17P2 + CDP-glycerol: C12H19N3O13P2 → H+: H + prenyl-P-P-GlcNAc-ManNAc-P-Gro: C74H122N2O22P3 + cytidine-5'-monophosphate: C9H12N3O8P in the CCO-CYTOSOL. TEICHOICSYN3-RXN, no gene assigned.

reactive oxygen species degradation
- hydrogen peroxide: H2O2 + Fe2+: Fe → hydroxyl radical: HO + OH-: HO + Fe3+: Fe in the CCO-CYTOSOL. Fenton reaction, no gene assigned.

adenine and adenosine salvage III
- IMP: C10H11N4O8P + diphosphate: HO7P2 ⇌ hypoxanthine: C5H4N4O + 5-phospho-alpha-D-ribose 1-diphosphate: C5H8O14P3 in the CCO-CYTOSOL. IMP:pyrophosphate phosphoribosyltransferase, no gene assigned.

L-citrulline biosynthesis
- L-glutamine: C5H10N2O3 + H2O: H2O ⇌ H+: H + L-glutamate: C5H8NO4 + ammonia: H3N in the CCO-CYTOSOL. L-Glutamine amidohydrolase, no gene assigned.

galactitol degradation
- tagatose-6-phosphate: C6H11O9P + ATP: C10H12N5O13P3 → H+: H + tagatose-1,6-bisphosphate: C6H10O12P2 + ADP: C10H12N5O10P2 in the CCO-CYTOSOL. ATP:D-tagatose-6-phosphate 1-phosphotransferase, no gene assigned.
- tagatose-1,6-bisphosphate: C6H10O12P2 → dihydroxyacetone phosphate: C3H5O6P + D-glyceraldehyde 3-phosphate: C3H5O6P in the CCO-CYTOSOL. D-Tagatose 1,6-bisphosphate triosephosphate lyase, no gene assigned.

glycerol-3-phosphate to cytochrome bo oxidase electron transfer
- sn-glycerol-3-phosphate: C3H7O6P [CCO-IN] + an ubiquinone: [CCO-CYTOSOL] → dihydroxyacetone phosphate: C3H5O6P [CCO-IN] + an ubiquinol: [CCO-CYTOSOL]. glycerol-3-phosphate dehydrogenase (ubiquinone-8), no gene assigned.

glutathione-mediated detoxification I
- glutathione: C10H16N3O6S + RX: ⇌ a glutathione-toxin conjugate: + HX: in the CCO-CYTOSOL. GSHTRAN-RXN, no gene assigned.
- a [Cys-Gly]-S-conjugate: + H2O: H2O ⇌ an L-cysteine-S-conjugate: + glycine: C2H5NO2 in the CCO-CYTOSOL. RXN-6642, no gene assigned.

palmitoleate biosynthesis II (plants and bacteria)
- a palmitoleoyl-[acp]: + H2O: H2O → palmitoleate: C16H29O2 + a holo-[acyl-carrier protein]: + H+: H in the CCO-CYTOSOL. RXN-9550, no gene assigned.

L-glutamate biosynthesis III
- 2 H+: H + ammonia: H3N + 2-oxoglutarate: C5H4O5 + NADPH: C21H26N7O17P3 → L-glutamate: C5H8NO4 + H2O: H2O + NADP+: C21H25N7O17P3 in the CCO-CYTOSOL. L-Glutamate:NADP+ oxidoreductase (deaminating), no gene assigned.

coumarin biosynthesis (via 2-coumarate)
- H+: H + coumarinate: C9H7O3 → coumarin: C9H6O2 + H2O: H2O in the CCO-CYTOSOL. rxn03403, no gene assigned.
- cis-coumarinic acid-beta-D-glucoside: C15H17O8 + H2O: H2O ⇌ coumarinate: C9H7O3 + beta-D-glucose: C6H12O6 in the CCO-CYTOSOL. beta-D-Glucosyl-2-coumarinate glucohydrolase, no gene assigned.

Fructose and mannose metabolism
- D-fructose: + ATP: C10H12N5O13P3 ⇌ D-fructose 6-phosphate: C6H11O9P + ADP: C10H12N5O10P2 + H+: H in the CCO-CYTOSOL. ATP:D-fructose 6-phosphotransferase, no gene assigned.

L-cysteine biosynthesis VII (from S-sulfo-L-cysteine)
- O-acetyl-L-serine: C5H9NO4 + thiosulfate: HO3S2 ⇌ H+: H + S-sulfo-L-cysteine: C3H6NO5S2 + acetate: C2H3O2 in the CCO-CYTOSOL. O3-Acetyl-L-serine acetate-lyase (adding hydrogen sulfide), no gene assigned.

L-arginine degradation V (arginine deiminase pathway)
- H2O: H2O + L-arginine: C6H15N4O2 → H+: H + ammonia: H3N + L-citrulline: C6H13N3O3 in the CCO-CYTOSOL. L-Arginine iminohydrolase, no gene assigned.
- L-ornithine: C5H13N2O2 + carbamoyl-phosphate: CH2NO5P ⇌ H+: H + L-citrulline: C6H13N3O3 + phosphate: HO4P in the CCO-CYTOSOL. Carbamoyl-phosphate:L-ornithine carbamoyltransferase, no gene assigned.

Ubiquinone and other terpenoid-quinone biosynthesis
- 4-hydroxyphenylpyruvate: C9H7O4 + L-glutamate: C5H8NO4 → L-tyrosine: C9H11NO3 + 2-oxoglutarate: C5H4O5 in the CCO-CYTOSOL. L-Tyrosine:2-oxoglutarate aminotransferase, no gene assigned.

4-hydroxy-2-nonenal detoxification
- 4-hydroxy-2-nonenal-[Cys-Gly] conjugate: C14H26N2O5S + H2O: H2O ⇌ 4-hydroxy-2-nonenal-[L-Cys] conjugate: C12H23NO4S + glycine: C2H5NO2 in the CCO-CYTOSOL. RXN-13677, no gene assigned.
- glutathione: C10H16N3O6S + 4-hydroxy-2-nonenal: C9H16O2 ⇌ 4-hydroxy-2-nonenal-glutathione conjugate: C19H32N3O8S in the CCO-CYTOSOL. RXN-13673, no gene assigned.

lactose degradation II
- 3'-ketolactose: C12H20O11 + H2O: H2O ⇌ 3-keto-beta-D-galactose: C6H10O6 + beta-D-glucose: C6H12O6 in the CCO-CYTOSOL. 3-Ketolactose galactohydrolase, no gene assigned.

superpathay of heme b biosynthesis from glutamate
- coproporphyrinogen III: C36H40N4O8 + oxygen: O2 + 2 H+: H → protoporphyrinogen IX: C34H38N4O4 + 2 CO2: CO2 + 2 H2O: H2O in the CCO-CYTOSOL. Coproporphyrinogen:oxygen oxidoreductase(decarboxylating), no gene assigned.
- protoporphyrinogen IX: C34H38N4O4 + 3 oxygen: O2 → protoporphyrin IX: C34H32N4O4 + 3 hydrogen peroxide: H2O2 in the CCO-CYTOSOL. Protoporphyrinogen-IX:oxygen oxidoreductase, no gene assigned.

stearate biosynthesis III (fungi)
- a palmitoyl-[acp]: + a malonyl-[acp]: ⇌ a 3-oxo-stearoyl-[acp]: + CO2: CO2 + a holo-[acyl-carrier protein]: in the CCO-CYTOSOL. Hexadecanoyl-[acyl-carrier-protein]:malonyl-[acyl-carrier-protein]  C-acyltransferase, no gene assigned.
- a stearoyl-[acp]: + NADP+: C21H25N7O17P3 ⇌ a trans-octadec-2-enoyl-[acp]: + NADPH: C21H26N7O17P3 + H+: H in the CCO-CYTOSOL. Enoyl-[acyl-carrier-protein] reductase [NADH], no gene assigned.

heterolactic fermentation
- beta-D-fructofuranose: C6H12O6 + ATP: C10H12N5O13P3 → H+: H + D-fructose 6-phosphate: C6H11O9P + ADP: C10H12N5O10P2 in the CCO-CYTOSOL. ATP:D-fructose 6-phosphotransferase, no gene assigned.
- phosphate: HO4P + D-xylulose 5-phosphate: C5H9O8P → H2O: H2O + D-glyceraldehyde 3-phosphate: C3H5O6P + acetylphosphate: C2H3O5P in the CCO-CYTOSOL. D-Xylulose 5-phosphate D-glyceraldehyde-3-phosphate-lyase, no gene assigned.

capsaicin biosynthesis
- vanillin: C8H8O3 + an aminated amino group acceptor: ⇌ vanillylamine: C8H12NO2 + a deaminated amino group acceptor: in the CCO-CYTOSOL. RXN-8925, no gene assigned.

L-arginine degradation VI (arginase 2 pathway)
- L-glutamate gamma-semialdehyde: C5H9NO3 ⇌ H+: H + H2O: H2O + (S)-1-pyrroline-5-carboxylate: C5H6NO2 in the CCO-CYTOSOL. L-glutamate 5-semialdehyde dehydratase (spontaneous), no gene assigned.
- (S)-1-pyrroline-5-carboxylate: C5H6NO2 + NAD(P)H: + 2 H+: H → L-proline: C5H9NO2 + NAD(P)+: in the CCO-CYTOSOL. L-Proline:NAD+ 5-oxidoreductase, no gene assigned.

purine nucleotides degradation II (aerobic)
- H2O: H2O + adenosine: C10H13N5O4 → ammonia: H3N + inosine: C10H12N4O5 in the CCO-CYTOSOL. Adenosine aminohydrolase, no gene assigned.
- inosine: C10H12N4O5 + phosphate: HO4P → hypoxanthine: C5H4N4O + alpha-D-ribose-1-phosphate: C5H9O8P in the CCO-CYTOSOL. inosine:orthophosphate ribosyltransferase, no gene assigned.

L-tryptophan degradation VIII (to tryptophol)
- 2-oxoglutarate: C5H4O5 + L-tryptophan: C11H12N2O2 → L-glutamate: C5H8NO4 + indole-3-pyruvate: C11H8NO3 in the CCO-CYTOSOL. L-Tryptophan:2-oxoglutarate aminotransferase, no gene assigned.

thiamine salvage III
- thiamin: C12H17N4OS + ATP: C10H12N5O13P3 → H+: H + thiamin diphosphate: C12H16N4O7P2S + AMP: C10H12N5O7P in the CCO-CYTOSOL. ATP:thiamin pyrophosphotransferase, no gene assigned.

lactose and galactose degradation I
- lactose 6-phosphate: C12H21O14P + H2O: H2O → D-galactose 6-phosphate: C6H11O9P + beta-D-glucose: C6H12O6 in the CCO-CYTOSOL. Lactose 6-phosphate 6-phosphogalactohydrolase, no gene assigned.
- D-galactose 6-phosphate: C6H11O9P → tagatose-6-phosphate: C6H11O9P in the CCO-CYTOSOL. D-Galactose 6-phosphate ketol-isomerase, no gene assigned.

galactosylcyclitol biosynthesis
- D-ononitol: C7H14O6 + galactinol: C12H22O11 ⇌ D-galactosylononitol: C13H24O11 + myo-inositol: C6H12O6 in the CCO-CYTOSOL. RXN-8281, no gene assigned.

anaerobic aromatic compound degradation (Thauera aromatica)
- phenylacetate: C8H7O2 + ATP: C10H12N5O13P3 + coenzyme A: C21H32N7O16P3S → phenylacetyl-CoA: C29H38N7O17P3S + AMP: C10H12N5O7P + diphosphate: HO7P2 in the CCO-CYTOSOL. Phenylacetate:CoA ligase, no gene assigned.
- (E)-2-benzylidenesuccinyl-CoA: C32H39N7O19P3S + H2O: H2O ⇌ 2-carboxymethyl-3-hydroxyphenylpropionyl-CoA: C32H41N7O20P3S in the CCO-CYTOSOL. rxn03878, no gene assigned.

superpathway of glycerol degradation to 1,3-propanediol
- dihydroxyacetone: C3H6O3 + ATP: C10H12N5O13P3 → H+: H + dihydroxyacetone phosphate: C3H5O6P + ADP: C10H12N5O10P2 in the CCO-CYTOSOL. ATP:glycerone phosphotransferase, no gene assigned.

thiazole biosynthesis II (aerobic bacteria)
- 1-deoxy-D-xylulose 5-phosphate: C5H9O7P + 2-iminoacetate: C2H2NO2 + a thiocarboxy-adenylated-[ThiS-Protein]: → 2-[(2R,5Z)-(2-carboxy-4-methylthiazol-5(2H)-ylidene]ethyl phosphate: C7H7NO6PS + 2 H2O: H2O + a ThiS sulfur-carrier protein: in the CCO-CYTOSOL. thiazole synthase, no gene assigned.
- a ThiS sulfur-carrier protein: + ATP: C10H12N5O13P3 → a carboxy-adenylated-[ThiS sulfur-carrier protein]: + diphosphate: HO7P2 in the CCO-CYTOSOL. ATP:[ThiS] adenylyltransferase, no gene assigned.

cyanate degradation
- CO2: CO2 + H2O: H2O → bicarbonate: CHO3 + H+: H in the CCO-CYTOSOL. Carbonic acid hydro-lyase, no gene assigned.

inosine 5'-phosphate degradation
- xanthosine: C10H12N4O6 + phosphate: HO4P → alpha-D-ribose-1-phosphate: C5H9O8P + xanthine: C5H4N4O2 in the CCO-CYTOSOL. Xanthosine:orthophosphate ribosyltransferase, no gene assigned.

pyruvate to cytochrome bo oxidase electron transfer
- pyruvate: C3H3O3 [CCO-IN] + H2O: H2O [CCO-IN] + an ubiquinone: [CCO-CYTOSOL] → CO2: CO2 [CCO-IN] + an ubiquinol: [CCO-CYTOSOL] + acetate: C2H3O2 [CCO-IN]. pyruvate oxidase, no gene assigned.

Citrate cycle (TCA cycle)
- D-threo-isocitrate: C6H5O7 + NADP+: C21H25N7O17P3 ⇌ oxalosuccinate: C6H3O7 + NADPH: C21H26N7O17P3 + H+: H in the CCO-CYTOSOL. IDH (ambiguous), no gene assigned.
- oxalosuccinate: C6H3O7 + H+: H ⇌ 2-oxoglutarate: C5H4O5 + CO2: CO2 in the CCO-CYTOSOL. Oxalosuccinate:NADP+ oxidoreductase (decarboxylating), no gene assigned.

acyl carrier protein metabolism
- an apo-[acp]: + coenzyme A: C21H32N7O16P3S → adenosine 3',5'-bisphosphate: C10H11N5O10P2 + a holo-[acyl-carrier protein]: in the CCO-CYTOSOL. CoA:apo-[acyl-carrier-protein] pantetheinephosphotransferase, no gene assigned.

anhydromuropeptides recycling II
- GlcNAc-1,6-anhMurNAc-L-Ala-gamma-D-Glu-DAP-D-Ala: C37H57N7O20 + H2O: H2O ⇌ N-acetyl-beta-D-glucosamine(anhydrous)-N-acetylmuramate: C19H29N2O12 + L-Ala-gamma-D-Glu-DAP-D-Ala: C18H30N5O9 in the CCO-CYTOSOL. N-acetylmuramic acid L-alanine amidase, no gene assigned.
- N-acetyl-beta-D-glucosamine(anhydrous)-N-acetylmuramate: C19H29N2O12 + H2O: H2O ⇌ N-acetyl-beta-D-glucosamine: C8H15NO6 + 1,6-anhydro-N-acetyl-beta-muramate: C11H16NO7 in the CCO-CYTOSOL. RXN0-5226, no gene assigned.

cis-zeatin biosynthesis
- dimethylallyl diphosphate: C5H9O7P2 + a tRNA: ⇌ a tRNA containing N6-dimethylallyladenosine: + diphosphate: HO7P2 in the CCO-CYTOSOL. IPP transferase, no gene assigned.

nicotine biosynthesis
- L-aspartate: C4H6NO4 + oxygen: O2 → H+: H + alpha-iminosuccinate: C4H3NO4 + hydrogen peroxide: H2O2 in the CCO-CYTOSOL. L-aspartate oxidase, no gene assigned.
- alpha-iminosuccinate: C4H3NO4 + dihydroxyacetone phosphate: C3H5O6P → quinolinate: C7H3NO4 + 2 H2O: H2O + phosphate: HO4P in the CCO-CYTOSOL. quinolinate synthase, no gene assigned.

pyrimidine nucleobases salvage I
- 5-phospho-alpha-D-ribose 1-diphosphate: C5H8O14P3 + uracil: C4H4N2O2 → diphosphate: HO7P2 + uridine-5'-monophosphate: C9H11N2O9P in the CCO-CYTOSOL. UMP:pyrophosphate phosphoribosyltransferase, no gene assigned.

pyruvate fermentation to butanol I
- butanoyl-CoA: C25H38N7O17P3S + NAD(P)H: + H+: H → butanal: C4H8O + coenzyme A: C21H32N7O16P3S + NAD(P)+: in the CCO-CYTOSOL. butyraldehyde:NAD+ oxidoreductase (CoA-acetylating), no gene assigned.
- H+: H + butanal: C4H8O + NADPH: C21H26N7O17P3 → n-butanol: C4H10O + NADP+: C21H25N7O17P3 in the CCO-CYTOSOL. rxn02528, no gene assigned.

Nitrogen metabolism
- carbonic acid: CH2O3 ⇌ H2O: H2O + CO2: CO2 in the CCO-CYTOSOL. Carbonic acid hydro-lyase, no gene assigned.

pentose phosphate pathway (oxidative branch) I
- 6-phospho D-gluconate: C6H10O10P + NADP+: C21H25N7O17P3 → D-ribulose 5-phosphate: C5H9O8P + CO2: CO2 + NADPH: C21H26N7O17P3 in the CCO-CYTOSOL. 6-Phospho-D-gluconate:NADP+ 2-oxidoreductase (decarboxylating), no gene assigned.
- beta-D-glucose 6-phosphate: C6H11O9P + NADP+: C21H25N7O17P3 → 6-phospho D-glucono-1,5-lactone: C6H9O9P + NADPH: C21H26N7O17P3 + H+: H in the CCO-CYTOSOL. D-Glucose-6-phosphate:NADP+ 1-oxoreductase, no gene assigned.

L-alanine degradation I
- L-alanine: C3H7NO2 → D-alanine: C3H7NO2 in the CCO-CYTOSOL. L-Alanine racemase, no gene assigned.

3-hydroxypropanoate cycle
- a biotinylated [BCCP dimer]: + bicarbonate: CHO3 + ATP: C10H12N5O13P3 → phosphate: HO4P + a carboxylated-biotinylated [BCCP dimer]: + ADP: C10H12N5O10P2 + H+: H in the CCO-CYTOSOL. biotin carboxylase, no gene assigned.

L-alanine degradation II (to D-lactate)
- pyruvate: C3H3O3 + NADH: C21H27N7O14P2 + H+: H → (R)-lactate: C3H5O3 + NAD+: C21H26N7O14P2 in the CCO-CYTOSOL. (R)-Lactate:NAD+ oxidoreductase, no gene assigned.

biotin-carboxyl carrier protein assembly
- a [biotin-carboxyl-carrier protein monomer]: + biotin: C10H15N2O3S + ATP: C10H12N5O13P3 → diphosphate: HO7P2 + AMP: C10H12N5O7P + a biotinylated [BCCP monomer]: in the CCO-CYTOSOL. Biotin holoenzyme synthetase, no gene assigned.
- 2 a biotinylated [BCCP monomer]: → a biotinylated [BCCP dimer]: in the CCO-CYTOSOL. RXN-7101, no gene assigned.

Butanoate metabolism
- butanal: C4H8O + NADH: C21H27N7O14P2 + H+: H → n-butanol: C4H10O + NAD+: C21H26N7O14P2 in the CCO-CYTOSOL. rxn02527, no gene assigned.

ethanol degradation I
- ethanol: C2H6O + NAD+: C21H26N7O14P2 ⇌ acetaldehyde: C2H4O + NADH: C21H27N7O14P2 + H+: H in the CCO-CYTOSOL. Ethanol:NAD+ oxidoreductase, no gene assigned.
- acetaldehyde: C2H4O + coenzyme A: C21H32N7O16P3S + NAD+: C21H26N7O14P2 ⇌ acetyl-CoA: C23H34N7O17P3S + NADH: C21H27N7O14P2 + H+: H in the CCO-CYTOSOL. acetaldehyde:NAD+ oxidoreductase (CoA-acetylating), no gene assigned.

L-arabinose degradation I
- L-ribulose-5-phosphate: C5H9O8P → D-xylulose 5-phosphate: C5H9O8P in the CCO-CYTOSOL. L-ribulose-5-phosphate 4-epimerase, no gene assigned.

thioredoxin pathway
- a reduced thioredoxin: → an oxidized thioredoxin: + 2 e-: in the CCO-CYTOSOL. THIOREDOXIN-RXN, no gene assigned.
- an oxidized thioredoxin: + NADPH: C21H26N7O17P3 + H+: H → a reduced thioredoxin: + NADP+: C21H25N7O17P3 in the CCO-CYTOSOL. NADP-thioredoxin reductase, no gene assigned.

D-sorbitol degradation I
- D-sorbitol: C6H14O6 + NAD+: C21H26N7O14P2 → D-fructose: + NADH: C21H27N7O14P2 + H+: H in the CCO-CYTOSOL. D-Glucitol:NAD+ 2-oxidoreductase, no gene assigned.

polyisoprenoid biosynthesis (E. coli)
- (2E,6E)-farnesyl diphosphate: C15H25O7P2 + 8 isopentenyl diphosphate: C5H9O7P2 ⇌ di-trans,octa-cis-undecaprenyl diphosphate: C55H89O7P2 + 8 diphosphate: HO7P2 in the CCO-CYTOSOL. di-trans,poly-cis-Decaprenyl-diphosphate:isopentenyl-diphosphate, no gene assigned.
- di-trans,octa-cis-undecaprenyl diphosphate: C55H89O7P2 + H2O: H2O ⇌ H+: H + di-trans,octa-cis-undecaprenyl phosphate: C55H89O4P + phosphate: HO4P in the CCO-CYTOSOL. Undecaprenyl-diphosphate phosphohydrolase, no gene assigned.

glutathione-peroxide redox reactions
- glutathione disulfide: C20H30N6O12S2 + NADPH: C21H26N7O17P3 + H+: H → 2 glutathione: C10H16N3O6S + NADP+: C21H25N7O17P3 in the CCO-CYTOSOL. glutathione:NADP+ oxidoreductase, no gene assigned.

L-homoserine biosynthesis
- L-aspartate-semialdehyde: C4H7NO3 + NAD(P)H: + H+: H → L-homoserine: C4H9NO3 + NAD(P)+: in the CCO-CYTOSOL. L-Homoserine:NAD+ oxidoreductase, no gene assigned.

thiazole biosynthesis I (facultative anaerobic bacteria)
- L-tyrosine: C9H11NO3 + S-adenosyl-L-methionine: C15H23N6O5S + a reduced electron acceptor: → 2-iminoacetate: C2H2NO2 + 4-methylphenol: C7H8O + 5'-deoxyadenosine: C10H13N5O3 + L-methionine: C5H11NO2S + an oxidized electron acceptor: + 2 H+: H in the CCO-CYTOSOL. 2-iminoacetate synthase, no gene assigned.
- a [ThiI sulfur-carrier protein]-S-sulfanylcysteine: + a carboxy-adenylated-[ThiS sulfur-carrier protein]: → a thiocarboxy-adenylated-[ThiS-Protein]: + a ThiI sulfur-carrier protein: + AMP: C10H12N5O7P in the CCO-CYTOSOL. RXN-9788, no gene assigned.

acetoacetate degradation (to acetyl CoA)
- 2 acetyl-CoA: C23H34N7O17P3S → acetoacetyl-CoA: C25H36N7O18P3S + coenzyme A: C21H32N7O16P3S in the CCO-CYTOSOL. Acetyl-CoA:acetyl-CoA C-acetyltransferase, no gene assigned.

chitin degradation II (Vibrio)
- chitotriose: C24H41N3O16 + H2O: H2O ⇌ N-acetyl-D-glucosamine: C8H15NO6 + N,N'-diacetylchitobiose: C16H28N2O11 in the CCO-CYTOSOL. chitotriose beta-N-acetylglucosaminidase, no gene assigned.
- N,N'-diacetylchitobiose: C16H28N2O11 + H2O: H2O ⇌ 2 N-acetyl-D-glucosamine: C8H15NO6 in the CCO-CYTOSOL. Hexosaminidase, no gene assigned.

glutaminyl-tRNAgln biosynthesis via transamidation
- tRNAgln: + L-glutamate: C5H8NO4 + ATP: C10H12N5O13P3 + H+: H → L-glutamyl-tRNAGln: + AMP: C10H12N5O7P + diphosphate: HO7P2 in the CCO-CYTOSOL. RXN-9386, no gene assigned.

L-threonine degradation V
- L-threonine: C4H9NO3 → H+: H + 2-oxobutanoate: C4H5O3 + ammonia: H3N in the CCO-CYTOSOL. L-threonine ammonia-lyase, no gene assigned.

L-asparagine biosynthesis II
- L-aspartate: C4H6NO4 + ammonia: H3N + ATP: C10H12N5O13P3 ⇌ L-asparagine: C4H8N2O3 + diphosphate: HO7P2 + AMP: C10H12N5O7P in the CCO-CYTOSOL. L-Aspartate:ammonia ligase (AMP-forming), no gene assigned.

thiosulfate disproportionation IV (rhodanese)
- thiosulfate: HO3S2 + hydrogen cyanide: CHN → 2 H+: H + sulfite: O3S + thiocyanate: CNS in the CCO-CYTOSOL. thiosulfate:cyanide sulfurtranserase, no gene assigned.

sucrose degradation V (sucrose alpha-glucosidase)
- fructose-1-phosphate: C6H11O9P ⇌ dihydroxyacetone phosphate: C3H5O6P + D-glyceraldehyde: C3H6O3 in the CCO-CYTOSOL. D-Fructose 1-phosphate D-glyceraldehyde-3-phosphate-lyase, no gene assigned.

N-acetylglutaminylglutamine amide biosynthesis
- 2 L-glutamine: C5H10N2O3 + acetyl-CoA: C23H34N7O17P3S → N-acetylglutaminylglutamine: C12H19N4O6 + coenzyme A: C21H32N7O16P3S + H2O: H2O + H+: H in the CCO-CYTOSOL. RXN-13455, no gene assigned.
- N-acetylglutaminylglutamine: C12H19N4O6 + L-glutamine: C5H10N2O3 → N-acetylglutaminylglutamine amide: C12H21N5O5 + L-glutamate: C5H8NO4 in the CCO-CYTOSOL. RXN-13456, no gene assigned.

pyrimidine ribonucleosides salvage I
- H+: H + uridine-5'-monophosphate: C9H11N2O9P + ADP: C10H12N5O10P2 → uridine: C9H12N2O6 + ATP: C10H12N5O13P3 in the CCO-CYTOSOL. ATP:uridine 5'-phosphotransferase, no gene assigned.

enterobacterial common antigen biosynthesis
- UDP-N-acetyl-alpha-D-glucosamine: C17H25N3O17P2 → UDP-N-acetyl-alpha-D-mannosamine: C17H25N3O17P2 in the CCO-CYTOSOL. UDP-N-acetyl-D-glucosamine 2-epimerase, no gene assigned.
- UDP-N-acetyl-alpha-D-glucosamine: C17H25N3O17P2 + di-trans,octa-cis-undecaprenyl phosphate: C55H89O4P → N-acetyl-alpha-D-glucosaminyl-diphospho-ditrans,octacis-undecaprenol: C63H103NO12P2 + uridine-5'-monophosphate: C9H11N2O9P in the CCO-CYTOSOL. UDP-N-acetylglucosamine:undecaprenylphosphate N-acetylglucosamine -1-phosphate transferase, no gene assigned.

pyruvate fermentation to acetate and lactate I
- pyruvate: C3H3O3 + coenzyme A: C21H32N7O16P3S + NAD+: C21H26N7O14P2 → acetyl-CoA: C23H34N7O17P3S + CO2: CO2 + NADH: C21H27N7O14P2 in the CCO-CYTOSOL. pyruvate:NAD+ 2-oxidoreductase (CoA-acetylating), no gene assigned.

superpathway of coenzyme A biosynthesis III (mammals)
- (R)-pantothenate: C9H16NO5 + ATP: C10H12N5O13P3 ⇌ H+: H + D-4'-phosphopantothenate: C9H15NO8P + ADP: C10H12N5O10P2 in the CCO-CYTOSOL. ATP:pantothenate 4'-phosphotransferase, no gene assigned.

N-acetylglucosamine degradation II
- N-acetyl-beta-D-glucosamine: C8H15NO6 + ATP: C10H12N5O13P3 → H+: H + N-acetyl-D-glucosamine-6-phosphate: C8H14NO9P + ADP: C10H12N5O10P2 in the CCO-CYTOSOL. D-Mannitol:NAD+ 2-oxidoreductase, no gene assigned.

superpathway of phospholipid biosynthesis II (plants)
- a 1,2-diacyl-sn-glycerol: [CCO-OUT] + CDP-choline: C14H25N4O11P2 [CCO-OUT] → a phosphatidylcholine: [CCO-CYTOSOL] + cytidine-5'-monophosphate: C9H12N3O8P [CCO-CYTOSOL] + H+: H [CCO-CYTOSOL]. CDPcholine:1,2-diacylglycerol cholinephosphotransferase, no gene assigned.
- choline: C5H14NO + ATP: C10H12N5O13P3 → H+: H + phosphocholine: C5H13NO4P + ADP: C10H12N5O10P2 in the CCO-CYTOSOL. ATP:choline phosphotransferase, no gene assigned.

L-isoleucine degradation II
- 2-methylbutanol: C5H12O + NAD+: C21H26N7O14P2 ⇌ H+: H + 2-methylbutanal: C5H10O + NADH: C21H27N7O14P2 in the CCO-CYTOSOL. RXN-7694, no gene assigned.

2-oxoglutarate decarboxylation to succinyl-CoA
- a [2-oxoglutarate dehydrogenase E2 protein] N6-dihydrolipoyl-L-lysine: + NAD+: C21H26N7O14P2 ⇌ a [2-oxoglutarate dehydrogenase E2 protein] N6-lipoyl-L-lysine: + NADH: C21H27N7O14P2 + H+: H in the CCO-CYTOSOL. RXN-7716, no gene assigned.

L-threonine biosynthesis
- L-homoserine: C4H9NO3 + ATP: C10H12N5O13P3 → H+: H + O-phospho-L-homoserine: C4H8NO6P + ADP: C10H12N5O10P2 in the CCO-CYTOSOL. ATP:L-homoserine O-phosphotransferase, no gene assigned.
- O-phospho-L-homoserine: C4H8NO6P + H2O: H2O → phosphate: HO4P + L-threonine: C4H9NO3 in the CCO-CYTOSOL. O-Phospho-L-homoserine phospho-lyase (adding water), no gene assigned.

superpathway of L-cysteine biosynthesis (fungi)
- L-cystathionine: C7H14N2O4S + H2O: H2O → H+: H + ammonia: H3N + pyruvate: C3H3O3 + L-homocysteine: C4H9NO2S in the CCO-CYTOSOL. Beta-cystathionase, no gene assigned.

glutathione-glutaredoxin redox reactions
- 2 glutathione: C10H16N3O6S + an oxidized glutaredoxin: → glutathione disulfide: C20H30N6O12S2 + a reduced glutaredoxin: in the CCO-CYTOSOL. glutaredoxin reductase (glutathione), no gene assigned.

L-cysteine biosynthesis I
- L-serine: C3H7NO3 + acetyl-CoA: C23H34N7O17P3S → O-acetyl-L-serine: C5H9NO4 + coenzyme A: C21H32N7O16P3S in the CCO-CYTOSOL. serine O-acetyltransferase, no gene assigned.
- O-acetyl-L-serine: C5H9NO4 + hydrogen sulfide: H2S → H+: H + L-cysteine: C3H7NO2S + acetate: C2H3O2 in the CCO-CYTOSOL. O3-Acetyl-L-serine acetate-lyase (adding hydrogen sulfide), no gene assigned.

norspermidine biosynthesis
- H+: H + carboxynorspermidine: C7H19N3O2 ⇌ norspermidine: C6H20N3 + CO2: CO2 in the CCO-CYTOSOL. carboxynorspermidine carboxy-lyase (norspermidine-forming), no gene assigned.

reductive acetyl coenzyme A pathway I (homoacetogenic bacteria)
- 5,10-methylenetetrahydrofolate: C20H21N7O6 + 2 a reduced ferredoxin: + 2 H+: H → 5-methyl-tetrahydrofolate: C20H23N7O6 + 2 an oxidized ferredoxin: in the CCO-CYTOSOL. 5,10-methylenetetrahydrofolate reductase, no gene assigned.
- ATP: C10H12N5O13P3 + formate: CHO2 + tetrahydrofolate: C19H21N7O6 ⇌ ADP: C10H12N5O10P2 + phosphate: HO4P + 10-formyl-tetrahydrofolate: C20H21N7O7 in the CCO-CYTOSOL. Formate:tetrahydrofolate ligase (ADP-forming), no gene assigned.

glycerol degradation V
- glycerol: C3H8O3 + NAD+: C21H26N7O14P2 → H+: H + dihydroxyacetone: C3H6O3 + NADH: C21H27N7O14P2 in the CCO-CYTOSOL. Glycerol:NAD+ oxidoreductase, no gene assigned.

glycerol degradation I
- glycerol: C3H8O3 + ATP: C10H12N5O13P3 → H+: H + sn-glycerol-3-phosphate: C3H7O6P + ADP: C10H12N5O10P2 in the CCO-CYTOSOL. ATP:glycerol 3-phosphotransferase, no gene assigned.

(S)-propane-1,2-diol degradation
- n-propanol: C3H8O + NAD+: C21H26N7O14P2 ⇌ propanal: C3H6O + NADH: C21H27N7O14P2 + H+: H in the CCO-CYTOSOL. Propane-1,3-diol:NAD+ 1-oxidoreductase, no gene assigned.

UMP biosynthesis III
- (S)-dihydroorotate: C5H5N2O4 + NAD+: C21H26N7O14P2 ⇌ H+: H + orotate: C5H3N2O4 + NADH: C21H27N7O14P2 in the CCO-CYTOSOL. (S)-Dihydroorotate:(acceptor) oxidoreductase, no gene assigned.

spermine biosynthesis
- spermidine: C7H22N3 + S-adenosyl-L-methioninamine: C14H24N6O3S → H+: H + spermine: C10H30N4 + S-methyl-5'-thioadenosine: C11H15N5O3S in the CCO-CYTOSOL. S-Adenosylmethioninamine:putrescine 3-aminopropyltransferase, no gene assigned.
- H+: H + S-adenosyl-L-methionine: C15H23N6O5S → CO2: CO2 + S-adenosyl-L-methioninamine: C14H24N6O3S in the CCO-CYTOSOL. S-Adenosyl-L-methionine carboxy-lyase, no gene assigned.

S-adenosyl-L-methionine cycle I
- S-adenosyl-L-homocysteine: C14H20N6O5S + H2O: H2O → S-ribosyl-L-homocysteine: C9H17NO6S + adenine: C5H5N5 in the CCO-CYTOSOL. S-Adenosyl-L-homocysteine homocysteinylribohydrolase, no gene assigned.
- S-ribosyl-L-homocysteine: C9H17NO6S → L-homocysteine: C4H9NO2S + 4,5-dihydroxy-2,3-pentanedione: C5H8O4 in the CCO-CYTOSOL. S-(5-deoxy-D-ribos-5-yl)-L-homocysteine homocysteine-lyase, no gene assigned.

superpathway of pyrimidine ribonucleosides salvage
- ATP: C10H12N5O13P3 + cytidine-5'-monophosphate: C9H12N3O8P → ADP: C10H12N5O10P2 + CDP: C9H12N3O11P2 in the CCO-CYTOSOL. ATP:CMP phosphotransferase, no gene assigned.
- CDP: C9H12N3O11P2 + ATP: C10H12N5O13P3 → CTP: C9H12N3O14P3 + ADP: C10H12N5O10P2 in the CCO-CYTOSOL. ATP:nucleoside-diphosphate phosphatransferase, no gene assigned.

L-valine degradation II
- H+: H + 3-methyl-2-oxobutanoate: C5H7O3 → isobutanal: C4H8O + CO2: CO2 in the CCO-CYTOSOL. RXN-7643, no gene assigned.
- H+: H + isobutanal: C4H8O + NADH: C21H27N7O14P2 → isobutanol: C4H10O + NAD+: C21H26N7O14P2 in the CCO-CYTOSOL. RXN-7657, no gene assigned.

photorespiration
- D-glycerate: C3H5O4 + ATP: C10H12N5O13P3 ⇌ H+: H + 3-phospho-D-glycerate: C3H4O7P + ADP: C10H12N5O10P2 in the CCO-CYTOSOL. ATP:(R)-glycerate 3-phosphotransferase, no gene assigned.
- H2O: H2O + 2-phosphoglycolate: C2H2O6P ⇌ glycolate: C2H3O3 + phosphate: HO4P in the CCO-CYTOSOL. 2-Phosphoglycolate phosphohydrolase, no gene assigned.

D-gluconate degradation
- ATP: C10H12N5O13P3 + D-gluconate: C6H11O7 → H+: H + 6-phospho D-gluconate: C6H10O10P + ADP: C10H12N5O10P2 in the CCO-CYTOSOL. ATP:D-Gluconate 6-phosphotransferase, no gene assigned.

glycerophosphodiester degradation
- H2O: H2O + a glycerophosphodiester: → an alcohol: + sn-glycerol-3-phosphate: C3H7O6P + H+: H in the CCO-CYTOSOL. GLYCPDIESTER-RXN, no gene assigned.

pyrimidine deoxyribonucleotide phosphorylation
- ATP: C10H12N5O13P3 + dCMP: C9H12N3O7P ⇌ ADP: C10H12N5O10P2 + dCDP: C9H12N3O10P2 in the CCO-CYTOSOL. ATP:CMP phosphotransferase, no gene assigned.

pyrimidine deoxyribonucleotides biosynthesis from CTP
- dCMP: C9H12N3O7P + H2O: H2O ⇌ ammonia: H3N + dUMP: C9H11N2O8P in the CCO-CYTOSOL. dCMP aminohydrolase, no gene assigned.

toxoflavin biosynthesis
- H2O: H2O + 2,5-diamino-6-(5-phospho-D-ribosylamino)pyrimidin-4(3H)-one: C9H14N5O8P → 5-amino-6-(5-phospho-D-ribosylamino)uracil: C9H13N4O9P + ammonia: H3N in the CCO-CYTOSOL. 2,5-Diamino-6-hydroxy-4-(5-phosphoribosylamino)-pyrimidine, no gene assigned.
- 5-amino-6-(5-phospho-D-ribosylamino)uracil: C9H13N4O9P + NADPH: C21H26N7O17P3 + H+: H → 5-amino-6-(5-phospho-D-ribitylamino)uracil: C9H15N4O9P + NADP+: C21H25N7O17P3 in the CCO-CYTOSOL. 5-amino-6-(5-phosphoribitylamino)uracil:NADP+ 1'-oxidoreductase, no gene assigned.

salidroside biosynthesis
- tyrosol: C8H10O2 + NAD+: C21H26N7O14P2 ⇌ H+: H + (4-hydroxyphenyl)acetaldehyde: C8H8O2 + NADH: C21H27N7O14P2 in the CCO-CYTOSOL. 4-Hydroxyphenylethanol:NAD+ oxidoreductase, no gene assigned.

Glycerophospholipid metabolism
- oxygen: O2 + sn-glycerol-3-phosphate: C3H7O6P ⇌ hydrogen peroxide: H2O2 + dihydroxyacetone phosphate: C3H5O6P in the CCO-CYTOSOL. sn-Glycerol-3-phosphate:oxygen 2-oxidoreductase, no gene assigned.

oleate beta-oxidation (thioesterase-dependent, yeast)
- 2-trans,5-cis-tetradecadienoyl-CoA: C35H54N7O17P3S → 3,5-tetradecadienoyl-CoA: C35H54N7O17P3S in the CCO-CYTOSOL. RXN0-5391, no gene assigned.
- 3,5-tetradecadienoyl-CoA: C35H54N7O17P3S + H2O: H2O → H+: H + (3E,5Z)-tetradecadienoate: C14H23O2 + coenzyme A: C21H32N7O16P3S in the CCO-CYTOSOL. RXN0-5390, no gene assigned.

lipoate salvage I
- lipoyl-adenylate: C18H25N5O8PS2 + a [lipoyl-carrier protein]-L-lysine: → a [lipoyl-carrier protein] N6-lipoyl-L-lysine: + AMP: C10H12N5O7P in the CCO-CYTOSOL. ATP:lipoate adenylyltransferase, no gene assigned.

2'-deoxy-alpha-D-ribose 1-phosphate degradation
- 2'-deoxy-alpha-D-ribose 1-phosphate: C5H9O7P → 2-deoxy-D-ribose 5-phosphate: C5H9O7P in the CCO-CYTOSOL. D-deoxyribose 1,5-phosphomutase, no gene assigned.
- 2-deoxy-D-ribose 5-phosphate: C5H9O7P → acetaldehyde: C2H4O + D-glyceraldehyde 3-phosphate: C3H5O6P in the CCO-CYTOSOL. 2-deoxy-D-ribose-5-phosphate acetaldehyde-lyase, no gene assigned.

L-tryptophan degradation V (side chain pathway)
- indole-3-glycol: C10H11NO2 + NAD+: C21H26N7O14P2 ⇌ indole-3-glycol aldehyde: C10H9NO2 + NADH: C21H27N7O14P2 + H+: H in the CCO-CYTOSOL. RXN-5424, no gene assigned.

adenine and adenosine salvage I
- adenosine: C10H13N5O4 + phosphate: HO4P → adenine: C5H5N5 + alpha-D-ribose-1-phosphate: C5H9O8P in the CCO-CYTOSOL. Adenosine:orthophosphate ribosyltransferase, no gene assigned.
- adenine: C5H5N5 + 5-phospho-alpha-D-ribose 1-diphosphate: C5H8O14P3 → AMP: C10H12N5O7P + diphosphate: HO7P2 in the CCO-CYTOSOL. AMP:pyrophosphate phosphoribosyltransferase, no gene assigned.

inosine-5'-phosphate biosynthesis II
- 5-amino-1-(5-phospho-D-ribosyl)imidazole: C8H13N3O7P + CO2: CO2 → 2 H+: H + 5-amino-1-(5-phospho-D-ribosyl)imidazole-4-carboxylate: C9H11N3O9P in the CCO-CYTOSOL. 1-(5-Phospho-D-ribosyl)-5-amino-4-imidazolecarboxylate carboxy-lyase, no gene assigned.

L-methionine degradation I (to L-homocysteine)
- S-adenosyl-L-methionine: C15H23N6O5S + a demethylated methyl acceptor: → S-adenosyl-L-homocysteine: C14H20N6O5S + a methylated methyl acceptor: in the CCO-CYTOSOL. RXN-7605, no gene assigned.

glycogen biosynthesis II (from UDP-D-Glucose)
- a glucosylated glycogenin: ⇌ a glycogen: in the CCO-CYTOSOL. 1,4-alpha-glucan branching enzyme, no gene assigned.

purine ribonucleosides degradation
- alpha-D-ribose-1-phosphate: C5H9O8P ⇌ D-ribose 5-phosphate: C5H9O8P in the CCO-CYTOSOL. D-Ribose 1,5-phosphomutase, no gene assigned.

pyrimidine ribonucleosides salvage II
- H2O: H2O + cytidine: C9H13N3O5 ⇌ uridine: C9H12N2O6 + ammonia: H3N in the CCO-CYTOSOL. Cytidine aminohydrolase, no gene assigned.
- uridine: C9H12N2O6 + H2O: H2O → D-ribose: + uracil: C4H4N2O2 in the CCO-CYTOSOL. Uridine ribohydrolase, no gene assigned.

L-lyxose degradation
- L-xylulose-5-phosphate: C5H9O8P → L-ribulose-5-phosphate: C5H9O8P in the CCO-CYTOSOL. L-ribulose-5-phosphate 3-epimerase, no gene assigned.

adenine and adenosine salvage II
- H2O: H2O + adenosine: C10H13N5O4 → D-ribose: + adenine: C5H5N5 in the CCO-CYTOSOL. Adenosine ribohydrolase, no gene assigned.

L-idonate degradation
- 5-dehydro-D-gluconate: C6H9O7 + NAD(P)H: + H+: H → D-gluconate: C6H11O7 + NAD(P)+: in the CCO-CYTOSOL. D-Gluconate:NAD+ 5-oxidoreductase, no gene assigned.

jadomycin biosynthesis
- ATP: C10H12N5O13P3 + acetyl-CoA: C23H34N7O17P3S + bicarbonate: CHO3 ⇌ H+: H + malonyl-CoA: C24H33N7O19P3S + phosphate: HO4P + ADP: C10H12N5O10P2 in the CCO-CYTOSOL. Acetyl-CoA:carbon-dioxide ligase (ADP-forming), no gene assigned.

L-ascorbate degradation I (bacterial, anaerobic)
- L-ascorbate-6-phosphate: C6H6O9P + H2O: H2O → 3-keto-L-gulonate 6-phosphate: C6H8O10P in the CCO-CYTOSOL. L-ascorbate 6-phosphate lactonase, no gene assigned.